# Phospholipid Biosynthesis CL(10:0/16:1(11Z)/16:1(9Z)/20:1(11Z)) (PW756921)

Organism: Escherichia coli
Category: Metabolic

## Summary
Phospholipids are membrane components in E. coli. The major phospholipids of E. coli are phosphatidylethanolamine, phosphatidylglycerol and cardiolipin. All phospholipids contain sn-glycerol-3-phosphate esterified with fatty acids at the sn-1 and sn-2 positions. The reaction starts from a glycerone phosphate (dihydroxyacetone phosphate) produced in glycolysis. The glycerone phosphate is transformed to a sn-glycerol 3-phosphate (glycerol 3 phosphate) by NADPH driven glycerol-3-phosphate dehydrogenase. Sn-glycerol 3-phosphate is transformed to a 1-acyl-sn-glycerol 3-phosphate(1-oleyl-2-lyso-phosphatidate , 1-palmitoylglycerol 3-phosphate , 1-stearoyl-sn-glycerol 3-phosphate). This can be achieve by a sn-glycerol-3-phosphate 1-0-acyltransferase that interacts either with a long-chain acyl-CoA or with an acyl-[acp]. The 1-acyl-sn-glycerol 3-phosphate is transformed into a 1,2-diacyl-sn-glycerol 3-phosphate through a 1-acylglycerol-3-phosphate O-acyltransferase. This compound is then converted into a CPD-diacylglycerol through a CTP (phosphatidate cytididyltransferase. CPD-diacylglycerol can be transformed either to a L-1-phosphatidylserine or a L-1-phosphatidylglycerol-phosphate through a phosphatidylserine synthase or a phosphatidylglycerophosphate synthase respectively. The L-1-phosphatidylserine transforms into L-1-phosphatidylethanolamine through a phosphatidylserine decarboxylase, o the other hand L-1-phosphatidylglycerol-phosphate gets transformed into a L-1-phosphatidyl-glycerol through a phosphatidylglycerophosphatase. These 2 products combines produce a cardiolipin and a ethanolamine. The L-1 phosphatidyl-glycerol can also interact with cardiolipin synthase resulting in a glycerol and a cardiolipin.

## References
PMID 26443744